Sulfur cycle - Anoxybacillus ayderensis
KEGG pathway aayd01320
Organism: Anoxybacillus ayderensis (Prokaryotes > Bacteria > Bacilli > Anoxybacillus)
Derived from the reference map by orthology, which does not show that the pathway is active here.
Only part of this genome's gene assignments is listed here.
Class: Pathway map

[Assimilatory sulfate reduction, sulfate => H2S (module M00176, complete in this genome)]
1) Sulfate => Adenylyl sulfate. ATP + Sulfate <=> Diphosphate + Adenylyl sulfate (R00529, EC 2.7.7.4). Catalysed by sulfate adenylyltransferase: sat (B379_04885).
2) Adenylyl sulfate => 3'-Phosphoadenylyl sulfate. ATP + Adenylyl sulfate <=> ADP + 3'-Phosphoadenylyl sulfate (R00509, EC 2.7.1.25). Catalysed by adenylylsulfate kinase: cysC (B379_04890).
3) 3'-Phosphoadenylyl sulfate => Sulfite. Thioredoxin + 3'-Phosphoadenylyl sulfate <=> Thioredoxin disulfide + Sulfite + Adenosine 3',5'-bisphosphate (R02021, EC 1.8.4.8). Catalysed by phosphoadenosine phosphosulfate reductase: B379_04875.
4) Sulfite => Hydrogen sulfide. Hydrogen sulfide + 3 NADP+ + 3 H2O <=> Sulfite + 3 NADPH + 3 H+ (R00858, EC 1.8.1.2). Catalysed by sulfite reductase (NADPH) flavoprotein alpha-component: B379_00410; sulfite reductase (NADPH) hemoprotein beta-component: B379_00405.

[Further reactions]
  Hydrogen sulfide => L-Cysteine. O-Acetyl-L-serine + Hydrogen sulfide <=> L-Cysteine + Acetate (R00897, EC 2.5.1.47). Catalysed by cysteine synthase: cysK (B379_06505), cysK (B379_15645).

[Modules complete in this genome]
  Cysteine biosynthesis, serine => cysteine (M00021)
  Assimilatory sulfate reduction, sulfate => H2S (M00176)
